One subsystem of AGORA2 Enterococcus faecalis T6, a genome-scale metabolic model of Enterococcus faecalis T6, version 2.01: 10 reactions and 9 genes.

reaction | equation | compartment | EC | gene rule | PMID
NAD Kinase | ATP + NAD+ => ADP + H+ + NADP+ | cytosol | 2.7.1.23 | WMM_RS14940 | -
NAD kinase (dTTP) | dTTP + NAD+ => dTDP + H+ + NADP+ | cytosol | 2.7.1.23 | WMM_RS14940 | -
NADH peroxidase | Hydrogen peroxide + H+ + NADH => 2 H2O + NAD+ | cytosol | - | WMM_RS12490 | -
Purine-Nucleoside Phosphorylase | phosphate + N-Ribosylnicotinamide <=> H+ + Nicotinamide + alpha-D-Ribose 1-phosphate | cytosol | 2.4.2.-, 2.4.2.1 | (WMM_RS04275 or WMM_RS04280) or WMM_RS04275 | -
nicotinamidase | H2O + Nicotinamide => Nicotinate + Ammonium | cytosol | 3.5.1.19 | WMM_RS17100 | -
NAPRTase | H+ + Nicotinate + 5-Phospho-alpha-D-ribose 1-diphosphate => Nicotinate D-ribonucleotide + Diphosphate | cytosol | 2.4.2.11 | WMM_RS14580 or WMM_RS05330 | -
Nicotinate-Nucleotide Adenylyltransferase | ATP + H+ + Nicotinate D-ribonucleotide => Deamino-NAD+ + Diphosphate | cytosol | 2.7.7.1, 2.7.7.18 | 1169291.3.2343_4.peg | -
NAD synthase (nh3) | ATP + Deamino-NAD+ + Ammonium => AMP + H+ + NAD+ + Diphosphate | cytosol | 6.3.1.5, 6.3.5.1 | 1169291.3.2137.peg | -
Nicotinate-nucleotide dimethylbenzimidazole phosphoribosyltransferase | 5,6-Dimethylbenzimidazole + Nicotinate D-ribonucleotide => N1-(5-Phospho-alpha-D-ribosyl)-5,6-dimethylbenzimidazole + H+ + Nicotinate | cytosol | 2.4.2.21 | - | -
nucleotide phosphatase | H+ + Nicotinate + alpha-D-Ribose 1-phosphate <=> Nicotinate D-ribonucleoside + phosphate | cytosol | 2.4.2.1 | WMM_RS04275 or WMM_RS04280 | -

Genes: WMM_RS14940, 1169291.3.2137.peg, WMM_RS14580, WMM_RS05330, WMM_RS17100, 1169291.3.2343_4.peg, WMM_RS04275, WMM_RS04280, WMM_RS12490

Subsystem: NAD metabolism